Exchange and demand reactions in Escherichia coli (genome 562.5742)
Subsystem of BiGGr 562_5742, a genome-scale metabolic model of Escherichia coli (genome 562.5742). It holds 337 reactions.

Boundary reactions, extracellular space, both ways: hydrogenphosphate; carbon dioxide; iron(3+); hydron; manganese(2+); iron(2+); D-glucopyranose; zinc(2+); magnesium(2+); cob(I)alamin(1-); calcium(2+); nickel(2+); copper(2+); selenate; cobalt(2+); water; molybdate; sulfate; ammonium; potassium(1+); sodium(1+); chloride; dioxygen; tungstate; selenite(2-).

Boundary reactions, extracellular space, leaves the system: L-methionine; L-methionine (S)-S-oxide; N-acetyl-D-glucosamine; cellobiose; (R)-carnitine; hypoxanthine; L-isoleucine zwitterion; choline; (S)-lactate; L-leucine zwitterion; D-gluconate; nitrate; L-ornithinium(1+); L-glutamine; L-proline; glycerol; D-mannopyranose; adenine; gamma-aminobutyric acid; acetate; 2-oxoglutarate(2-); L-alanine; L-argininium(1+); L-aspartate(1-); pyruvate; succinate(2-); thymidine; D-ribofuranose; L-tyrosine; cytidine; 2'-deoxycytidine; fumarate(2-); D-glucitol; L-glutamate(1-); guanine; biotinate; 1,4-butanediammonium; spermidine(3+); thymine; xanthosine; 1-(5-hydroxy-2-oxo-2,3-dihydroimidazol-4-yl)urea; uracil; L-valine zwitterion; 7H-xanthine; 2'-deoxyguanosine; aldehydo-L-arabinose; beta-D-fructofuranose; alpha-D-galactose; D-xylopyranose; 2'-deoxyuridine; formate; glycine; dihydrogen; L-lysinium(1+); L-serine; thiamine(1+); L-tryptophan zwitterion; 2'-deoxyinosine; FMN; glutathione disulfide(2-); trimethylamine N-oxide; acetaldehyde; melibiose; sucrose; alpha,alpha-trehalose; palmitoleate; (R)-lactate; myristoleate; hydrogen sulfide; glutathionate(1-); meso-2,6-diaminopimelic acid dizwitterion; N-acetyl-beta-neuraminate; adenosine 5'-monophosphate(2-); dihydroxyacetone; alpha-L-fucose; D-Methionine; L-tartrate(2-); taurine; Maltopentaose; D-glyceraldehyde; D-glucopyranuronate; NMN(-); carbamimidic acid; beta-D-fructofuranose 6-phosphate(2-); L-rhamnopyranose; tetradecanoate; glycolate; D-glucopyranose 6-phosphate(2-); 2-dehydro-3-deoxy-D-gluconate; S-methyl-L-methionine; galactarate(2-); L-idonate; 3H-indole; trans-3-coumarate; acetoacetate; N-acetyl-D-mannosamine; aldehydo-D-galacturonate; adenosine; inosine; sn-glycerol 3-phosphate(2-); butyrate; lactose; octadecanoate; nicotinate; 2'-deoxyadenosine; D-serine; alpha-D-glucosamine 6-phosphate(1-); cadaverine(2+); oleate; cyanate; D-galactonate; glycine betaine; sulfite; L-ascorbic acid; beta-alanine; agmatinium(2+); myo-inositol hexakisphosphate(12-); hydrogenphosphite; hexanoate; L-lyxopyranose; N-Acetylmuramate; decanoate; aldehydo-D-allose; octanoate; 4-(trimethylammonio)butanoate; L-xylulose; GDP(3-); GTP(4-); trimethylammonium; D-fructofuranuronate; Maltotriose; cobinamide; Aerobactin; Coprogen; methane; cobamamide; propionate; nitric oxide; Flavin adenine dinucleotide oxidized; methanol; Fe(III)dicitrate; Fe(III)hydroxamate; Ferrichrome; Fe-enterobactin; Generic ferrioxamine-Fe-III; 3'-AMP(2-); guanosine 3'-monophosphate(2-); 3'-UMP(2-); D-glycerate; (enterobacterial common antigen)x4 core oligosaccharide lipid A.

Boundary reactions, extracellular space, leaves the system: (R)-malate(2-); mercury(2+); ferroheme b(2-); methanesulfonate; 2',3'-cyclic AMP(1-); 2',3'-cyclic GMP(1-); 2',3'-cyclic UMP(1-); sulfonatoacetate; butane-1-sulfonate; ethanesulfonate; tyraminium; IMP(2-); Fe(III)hydoxamate, unloaded; 2,3-diaminopropionate; cadmium(2+); enterobactin; Ferrichrome minus Fe(III); L-cysteinylglycine zwitterion; N,N'-diacetylchitobiose; guanosine 5'-monophosphate(2-); hydrogen peroxide; uridine 5'-monophosphate(2-); pyridoxaminium(1+); fructosyllysine(1+); Phosphoethanolamine KDO(2)-lipid (A); Hepta-acylated core oligosaccharide lipid A (E. coli); ethanolaminium(1+); hexadecanoate; D-glucarate(2-); D-alanine; D-mannitol; maltose; (R)-pantothenate; L-asparagine; citrate(3-); (S)-malate(2-); nitrite; 2-ammonio-2-deoxy-D-glucopyranose; myo-inositol; L-phenylalanine zwitterion; L-threonine zwitterion; uridine; dodecanoate; D-ribofuranose 5-phosphate(2-); glycerol 2-phosphate(2-); Hepta-acylated KDO(2)-lipid (A); cytidine 5'-monophosphate(2-); Maltohexaose; cytosine; ethanol; glycerophosphatidylethanolamine; phenylacetaldehyde; L-histidine zwitterion; dimethyl sulfoxide; (S)-propane-1,2-diol; 3-phenylpropionate; N-acetyl-alpha-D-glucosamine 1-phosphate(2-); galactitol; 1-phosphonato-alpha-D-glucuronate(3-); O-phosphonato-L-threonine(2-); formaldehyde; pyridoxine; N-acetyl-alpha-D-galactosamine; sulfur dioxide; dimethyl sulfide; N-acetyl-alpha-D-galactosamine 1-phosphate(2-); hydrogen cyanide; O(4)-phosphonatotyrosine(2-); UDP-N-acetyl-alpha-D-glucosamine(2-); UDP-N-acetyl-alpha-D-galactosamine(2-); UDP-alpha-D-glucose(2-); UDP-alpha-D-galactose(2-); UDP-alpha-D-glucuronate(3-); 1,4-alpha-D-glucan; O-phosphonato-L-serine(2-); 5'-xanthylate(2-); 2'-deoxyadenosine 5'-monophosphate(2-); 2'-deoxyinosine 5'-phosphate(2-); isethionate; arsenite(3-); thiocyanate; Ferric 2,3-dihydroxybenzoylserine; Ferroxamine minus Fe(3); choline alfoscerate; sn-glycero-3-phosphoglycerol(1-); 1-(sn-glycero-3-O-phosphonato)-1D-myo-inositol; sn-glycero-3-phosphoserine(1-); 2-phenylethanaminium; 3,4-dihydroxyphenylacetaldehyde; L-cysteine zwitterion; guanosine; orotate; 2-(alpha-D-mannosyl)-D-glycerate; L-methionine (R)-S-oxide; 2'-deoxyguanosine 5'-monophosphate(2-); (4-hydroxyphenyl)acetaldehyde; 3-(3-hydroxyphenyl)propanoate; alpha-D-mannose 6-phosphate(2-); Thiosulfate; dinitrogen oxide; Maltotetraose; D-alanyl-D-alanine zwitterion; dTMP(2-); (R)-lipoic acid; pyridoxal; D-glucopyranose 1-phosphate(2-); L-prolinylglycine zwitterion; beta-D-galactose; dUMP(2-); (R)-propane-1,2-diol; superoxide; alpha-D-galactose 1-phosphate(2-); 2'-deoxycytosine 5'-monophosphate(2-); 2',3'-cyclic CMP(1-); 3'-CMP(2-); 7H-purine-2,6,8-triol; shikimate; Coprogen unloaded (no Fe(III)); silver(1+); D-cysteine zwitterion; O-acetyl-L-serine; copper(1+); aerobactinate(3-); dopaminium(1+); D-tartrate(2-); L-galactonate; L-homoserine; (S)-carnitine; L-alanine-D-glutamate-meso-2,6-diaminoheptanedioate-D-alanine; 5-dehydro-D-gluconate; L-alanine-D-glutamate-meso-2,6-diaminoheptanedioate; psicosyllysine(1+); N-Acetyl-D-glucosamine(anhydrous)N-Acetylmuramic acid; propanal; L-alanyl-D-glutamate(1-); S-methyl-5-thio-D-ribofuranose; L-alanyl-L-glutamate(1-); tetracycline zwitterion; minocycline zwitterion; hydroquinone O-beta-D-glucopyranoside; D-xylonate; (2R,4S)-2-methyltetrahydrofuran-2,3,3,4-tetrol; doxorubicin; 3-sulfopropanediol(1-); caesium(1+); Fusidic acid; methylphosphonate(1-); chloramphenicol; novobiocin; 2-deoxy-D-glucopyranose.

Boundary reactions, extracellular space, leaves the system: 6-sulfo-alpha-D-quinovose(1-); N-(4-aminobenzoyl)-L-glutamate; rifampicin; 1-O-methyl-Beta-D-glucuronate; (-)-quinic acid; 3-hydroxypropionate.

Boundary reactions, cytosol, leaves the system: S-adenosyl-4-methylthio-2-oxobutanoate; 5-deoxy-D-ribose; oxamate; ammonioacetaldehyde; p-cresol; (2R,4S)-2-methyltetrahydrofuran-2,3,3,4-tetrol.